Pyrimidine synthesis in Ureaplasma urealyticum serovar 9 str ATCC 33175
Subsystem of AGORA2 Ureaplasma urealyticum serovar 9 str ATCC 33175, a genome-scale metabolic model of Ureaplasma urealyticum serovar 9 str ATCC 33175, version 2.01. It holds 5 reactions and 8 genes.

1. CTP Synthase (Glutamine) (CTPS2), EC 6.3.4.2
   ATP + L-glutamine + Water + UTP → ADP + CTP + L-glutamate + 2 proton + hydrogenphosphate  (cytosol)
   Genes: 550773.4.314_19.peg

2. Uridine Kinase (ATP:Uridine) (URIK1), EC 2.7.1.213, 2.7.1.48
   ATP + Uridine → ADP + proton + UMP  (cytosol)
   Genes: UUR9_RS01885 or WP_004026048.1

3. uridine kinase (GTP:Uridine) (URIK2), EC 2.7.1.48
   GTP + Uridine → GDP + proton + UMP  (cytosol)
   Genes: WP_004026048.1 or UUR9_RS01885

4. uridine kinase (ITP:Uridine) (URIK3), EC 2.7.1.48
   ITP(3-) + Uridine → proton + IDP(3-) + UMP  (cytosol)
   Genes: WP_004026048.1 or UUR9_RS01885

5. yUMP synthetase (YUMPS), EC 4.2.1.70
   alpha-D-Ribose 5-phosphate + uracil ⇌ Water + Pseudouridine 5-phosphate  (cytosol)
   Genes: ((WP_004026154.1 or UUR9_RS03810) and UUR9_RS03255) or (unknown gene and UUR9_RS01780 and UUR9_RS00010 and unknown genes